AGORA 1.03 Odoribacter laneus YIT 12061: Propanoate metabolism
Organism: Odoribacter laneus YIT 12061
9 reactions and 13 genes.

- acetoacetate + ATP + CoA => Acetoacetyl-CoA + AMP + Diphosphate in the cytosol. Acetoacetyl Coenzyme A:Acetate Coa-Transferase (EC 6.2.1.16), encoded by (g.27487.CDS.437 or g.27487.CDS.376 or g.27487.CDS.899 or g.27487.CDS.703 or g.27487.CDS.2848) and unknown gene.
- Succinyl-CoA <=> (R)-methylmalonyl-CoA(5-) in the cytosol. Methylmalonyl-CoA mutase, encoded by g.27487.CDS.2779 or g.27487.CDS.2847.
- (R)-methylmalonyl-CoA(5-) <=> (S)-methylmalonyl-CoA(5-) in the cytosol. methylmalonyl-CoA epimerase (EC 5.1.99.1), encoded by g.27487.CDS.1222.
- (S)-methylmalonyl-CoA(5-) + pyruvate <=> Oxaloacetate + Propanoyl-CoA in the cytosol. S 2 Methyl 3 oxopropanoyl CoA pyruvate carboxyltransferase, encoded by g.27487.CDS.2892.
- Malonyl-CoA + pyruvate <=> Acetyl-CoA + Oxaloacetate in the cytosol. Malonyl CoA pyruvate carboxytransferase, encoded by g.27487.CDS.2892.
- phosphate + Propanoyl-CoA => CoA + Propanoyl phosphate in the cytosol. Phosphate acetyltransferase (EC 2.3.1.222, 2.3.1.8), encoded by g.27487.CDS.658.
- ADP + Propanoyl phosphate <=> ATP + propionate in the cytosol. Propionate kinase (EC 2.7.2.15), encoded by g.27487.CDS.31.
- CoA + 3-oxopropanoate + NADP+ <=> H+ + Malonyl-CoA + NADPH in the cytosol. 3-Oxopropanoate:NADP+ oxidoreductase (decarboxylating, CoA-acetylating), encoded by g.27487.CDS.2189.
- 2-Oxobutanoate + CoA => Formate + Propanoyl-CoA in the cytosol. 2-Oxobutanoate formate lyase (EC 2.3.1, 2.3.1.54), encoded by g.27487.CDS.1781.